Pathway: Metabolic pathways - Actinomyces massiliensis (part 4 of 5)
KEGG pathway amas01100
Organism: Actinomyces massiliensis (Prokaryotes > Bacteria > Actinomycetota > Actinomyces)
Projected from a reference pathway through KEGG orthologs, so not all of it need apply to this organism.

Further reactions:
  Very-long-chain acyl-CoA <=> Very-long-chain alpha-carboxyacyl-CoA. ATP + Very-long-chain acyl-CoA + HCO3- <=> ADP + Orthophosphate + Very-long-chain alpha-carboxyacyl-CoA (R13256, EC 6.4.1.-). Catalysed by acetyl-CoA/propionyl-CoA/long-chain acyl-CoA carboxylase, biotin carboxylase, biotin carboxyl carrier protein: QU670_08660.
  (2R)-3-Sulfolactate <=> 3-Sulfopyruvate. (2R)-3-Sulfolactate + NAD+ <=> 3-Sulfopyruvate + NADH + H+ (R07136, EC 1.1.1.37). Catalysed by malate dehydrogenase: QU670_10210.
  O-Phospho-L-homoserine <=> L-Threonine. O-Phospho-L-homoserine + H2O <=> L-Threonine + Orthophosphate (R01466, EC 4.2.3.1). Catalysed by threonine synthase: thrC (QU670_00080).
  L-Serine <=> Pyruvate. L-Serine <=> Pyruvate + Ammonia (R00220, EC 4.3.1.17, 4.3.1.19). Catalysed by L-serine dehydratase: QU670_14310; threonine dehydratase: QU670_02495, ilvA.
  L-Glutamate + L-Cysteine <=> gamma-L-Glutamyl-L-cysteine. ATP + L-Glutamate + L-Cysteine <=> ADP + Orthophosphate + gamma-L-Glutamyl-L-cysteine (R00894, EC 6.3.2.2). Catalysed by glutamate---cysteine ligase / carboxylate-amine ligase: QU670_03850.
  UDP-2-acetamido-3-amino-2,3-dideoxy-alpha-D-glucuronate <=> UDP-2,3-diacetamido-2,3-dideoxy-alpha-D-glucuronate. Acetyl-CoA + UDP-2-acetamido-3-amino-2,3-dideoxy-alpha-D-glucuronate <=> CoA + UDP-2,3-diacetamido-2,3-dideoxy-alpha-D-glucuronate (R10100, EC 2.3.1.201). Catalysed by UDP-2-acetamido-3-amino-2,3-dideoxy-glucuronate N-acetyltransferase: QU670_11205.
  Decaprenol phosphate + UDP-N-acetyl-D-glucosamine <=> GlcNAc-pyrophosphoryldecaprenol. UDP-N-acetyl-D-glucosamine + Decaprenol phosphate <=> UMP + GlcNAc-pyrophosphoryldecaprenol (R12075, EC 2.7.8.35). Catalysed by UDP-GlcNAc:undecaprenyl-phosphate/decaprenyl-phosphate GlcNAc-1-phosphate transferase: QU670_04180.
  Glycolipid 4 <=> Glycolipid 5. UDP-alpha-D-galactofuranose + Glycolipid 4 <=> UDP + Glycolipid 5 (R12080, EC 2.4.1.288). Catalysed by galactofuranosylgalactofuranosylrhamnosyl-N-acetylglucosaminyl-diphospho-decaprenol beta-1,5/1,6-galactofuranosyltransferase: QU670_11125.
  S-Adenosyl-L-methionine <=> S-Adenosyl-L-homocysteine. S-Adenosyl-L-methionine + DNA cytosine <=> S-Adenosyl-L-homocysteine + 5-Methylcytosine in DNA (R04858, EC 2.1.1.37). Catalysed by DNA (cytosine-5)-methyltransferase 1: QU670_08100.
  1D-myo-Inositol 3-phosphate <=> myo-Inositol. 1D-myo-Inositol 3-phosphate + H2O <=> myo-Inositol + Orthophosphate (R01187, EC 3.1.3.25). Catalysed by myo-inositol-1(or 4)-monophosphatase: QU670_14410.
  L-Arginine <=> Guanidinoacetate. L-Arginine + Glycine <=> L-Ornithine + Guanidinoacetate (R00565, EC 2.1.4.1). Catalysed by glycine amidinotransferase: QU670_08700.
  1-Acyl-sn-glycerol 3-phosphate <=> Phosphatidate. Phosphatidate + CoA <=> 1-Acyl-sn-glycerol 3-phosphate + Acyl-CoA (R02241, EC 2.3.1.51). Catalysed by 1-acyl-sn-glycerol-3-phosphate acyltransferase: QU670_07195.
  (S)-1-Pyrroline-5-carboxylate <=> L-Proline. L-Proline + NAD+ <=> (S)-1-Pyrroline-5-carboxylate + NADH + H+ (R01248, EC 1.5.1.2). Catalysed by pyrroline-5-carboxylate reductase: proC.
  Succinate semialdehyde <=> Succinate. Succinate semialdehyde + NAD+ + H2O <=> Succinate + NADH + H+ (R00713, EC 1.2.1.16). Catalysed by succinate-semialdehyde dehydrogenase / glutarate-semialdehyde dehydrogenase: QU670_08185.
  Succinate semialdehyde <=> Succinate. Succinate semialdehyde + NADP+ + H2O <=> Succinate + NADPH + H+ (R00714, EC 1.2.1.16, 1.2.1.79). Catalysed by succinate-semialdehyde dehydrogenase / glutarate-semialdehyde dehydrogenase: QU670_08185.
  Phosphatidate <=> CDP-diacylglycerol. CTP + Phosphatidate <=> Diphosphate + CDP-diacylglycerol (R01799, EC 2.7.7.41). Catalysed by phosphatidate cytidylyltransferase: QU670_05250, QU670_05860.
  L-Arogenate <=> L-Phenylalanine. L-Arogenate <=> L-Phenylalanine + H2O + CO2 (R00691, EC 4.2.1.51). Catalysed by prephenate dehydratase: pheA.
  UDP-N-acetyl-alpha-D-glucosamine <=> UDP-N-acetyl-D-mannosamine (R00420, EC 5.1.3.14). Catalysed by UDP-N-acetylglucosamine 2-epimerase (non-hydrolysing): wecB (QU670_05790), wecB (QU670_11185).
  Hexadecanoic acid <=> Palmitoyl-CoA. ATP + Hexadecanoic acid + CoA <=> AMP + Palmitoyl-CoA + Diphosphate (R01280, EC 6.2.1.3). Catalysed by long-chain-fatty-acid---CoA ligase: QU670_04885, QU670_04890, QU670_04895, QU670_05540, QU670_05545.
  Ubiquinone + NADH + H+ => Ubiquinol + NAD+. Ubiquinone + NADH + H+ + 4 H+ <=> Ubiquinol + NAD+ + 4 H+ (R11945, EC 7.1.1.2). Catalysed by NADH-quinone oxidoreductase subunit A: ndhC (QU670_11475); NADH-quinone oxidoreductase subunit B: QU670_11470; NADH-quinone oxidoreductase subunit C: QU670_11465; NADH-quinone oxidoreductase subunit D: QU670_11460; NADH-quinone oxidoreductase subunit E: nuoE (QU670_11455); NADH-quinone oxidoreductase subunit F: nuoF (QU670_11450); NADH-quinone oxidoreductase subunit G: QU670_11445; NADH-quinone oxidoreductase subunit H: nuoH (QU670_11440); NADH-quinone oxidoreductase subunit I: nuoI (QU670_11435); NADH-quinone oxidoreductase subunit J: QU670_11430; NADH-quinone oxidoreductase subunit K: nuoK (QU670_11425); NADH-quinone oxidoreductase subunit L: nuoL (QU670_11420); NADH-quinone oxidoreductase subunit M: QU670_11415; NADH-quinone oxidoreductase subunit N: nuoN (QU670_11410).
  D-Ribose 5-phosphate <=> 5-Phospho-alpha-D-ribose 1-diphosphate. ATP + D-Ribose 5-phosphate <=> AMP + 5-Phospho-alpha-D-ribose 1-diphosphate (R01049, EC 2.7.6.1). Catalysed by ribose-phosphate pyrophosphokinase: QU670_12415.
  D-Ribose 5-phosphate + D-Glyceraldehyde 3-phosphate + L-Glutamine <=> Pyridoxal phosphate. D-Ribose 5-phosphate + D-Glyceraldehyde 3-phosphate + L-Glutamine <=> Pyridoxal phosphate + L-Glutamate + 3 H2O + Orthophosphate (R10089, EC 4.3.3.6). Catalysed by pyridoxal 5'-phosphate synthase pdxS subunit: pdxS (QU670_08210); pyridoxal 5'-phosphate synthase pdxT subunit: pdxT (QU670_08215).
  2-Oxoadipate <=> Glutaryl-CoA. 2-Oxoadipate + CoA + NAD+ <=> Glutaryl-CoA + CO2 + NADH + H+ (R01933, EC 1.2.1.-). Catalysed by dihydrolipoyl dehydrogenase: lpdA.
  Malonyl-[acyl-carrier protein] + Hexadecanoyl-[acp] <=> 3-Oxostearoyl-[acp]. Hexadecanoyl-[acp] + Malonyl-[acyl-carrier protein] <=> 3-Oxostearoyl-[acp] + Acyl-carrier protein + CO2 (R07762, EC 2.3.1.179, 2.3.1.-). Catalysed by 3-oxoacyl-[acyl-carrier-protein] synthase II: QU670_09380; fatty acid synthase, bacteria type: QU670_08650.
  3-Oxostearoyl-[acp] <=> (3R)-3-Hydroxyoctadecanoyl-[acyl-carrier protein]. 3-Oxostearoyl-[acp] + NADPH + H+ <=> (3R)-3-Hydroxyoctadecanoyl-[acyl-carrier protein] + NADP+ (R07763, EC 1.1.1.100, 2.3.1.-). Catalysed by 3-oxoacyl-[acyl-carrier protein] reductase: QU670_07075, QU670_10300; fatty acid synthase, bacteria type: QU670_08650.
  (3R)-3-Hydroxyoctadecanoyl-[acyl-carrier protein] <=> (2E)-Octadecenoyl-[acp]. (3R)-3-Hydroxyoctadecanoyl-[acyl-carrier protein] <=> (2E)-Octadecenoyl-[acp] + H2O (R07764, EC 2.3.1.-). Catalysed by fatty acid synthase, bacteria type: QU670_08650.
  (2E)-Octadecenoyl-[acp] <=> Octadecanoyl-[acyl-carrier protein]. (2E)-Octadecenoyl-[acp] + NADH + H+ <=> Octadecanoyl-[acyl-carrier protein] + NAD+ (R07765, EC 2.3.1.-). Catalysed by fatty acid synthase, bacteria type: QU670_08650.
  CoA <=> Acyl-carrier protein. CoA + Apo-[acyl-carrier protein] <=> Adenosine 3',5'-bisphosphate + Acyl-carrier protein (R01625, EC 2.7.8.7). Catalysed by holo-[acyl-carrier protein] synthase: QU670_08645.
  Hexadecanoyl-[acp] <=> Palmitoyl-CoA. Hexadecanoyl-[acp] + CoA <=> Palmitoyl-CoA + Acyl-carrier protein (R10700, EC 2.3.1.-). Catalysed by fatty acid synthase, bacteria type: QU670_08650.
  Propanoyl-CoA <=> Propanoyl phosphate. Propanoyl-CoA + Orthophosphate <=> Propanoyl phosphate + CoA (R00921, EC 2.3.1.8). Catalysed by phosphate acetyltransferase: pta.
  Fumarate <=> L-Aspartate. L-Aspartate <=> Fumarate + Ammonia (R00490, EC 4.3.1.1). Catalysed by aspartate ammonia-lyase: aspA (QU670_09365).
  L-Glutamate <=> L-Glutamine. L-Glutamine + H2O <=> L-Glutamate + Ammonia (R00256, EC 3.5.1.2, 6.3.5.5). Catalysed by carbamoyl-phosphate synthase large subunit: carB; carbamoyl-phosphate synthase small subunit: carA; phosphoribosylformylglycinamidine synthase subunit PurQ / glutaminase: purQ.
  L-Glutamate <=> D-Glutamate (R00260, EC 5.1.1.3). Catalysed by glutamate racemase: murI (QU670_06290).
  L-Glutamate <=> (S)-1-Pyrroline-5-carboxylate. (S)-1-Pyrroline-5-carboxylate + NAD+ + 2 H2O <=> L-Glutamate + NADH + H+ (R00707, EC 1.2.1.88). Catalysed by RHH-type transcriptional regulator, proline utilization regulon repressor / proline dehydrogenase / delta 1-pyrroline-5-carboxylate dehydrogenase: QU670_06990.
  Glyoxylate <=> 2-Hydroxy-3-oxopropanoate. 2 Glyoxylate <=> 2-Hydroxy-3-oxopropanoate + CO2 (R00013, EC 4.1.1.47). Catalysed by tartronate-semialdehyde synthase: gcl (QU670_00245).
  (4R)-4-Hydroxy-2-oxoglutarate <=> L-erythro-4-Hydroxyglutamate. L-erythro-4-Hydroxyglutamate + 2-Oxoglutarate <=> (4R)-4-Hydroxy-2-oxoglutarate + L-Glutamate (R05052, EC 2.6.1.1). Catalysed by aspartate aminotransferase: QU670_03295.
  L-erythro-4-Hydroxyglutamate <=> L-1-Pyrroline-3-hydroxy-5-carboxylate. L-1-Pyrroline-3-hydroxy-5-carboxylate + NAD+ + 2 H2O <=> L-erythro-4-Hydroxyglutamate + NADH + H+ (R04444, EC 1.2.1.88). Catalysed by RHH-type transcriptional regulator, proline utilization regulon repressor / proline dehydrogenase / delta 1-pyrroline-5-carboxylate dehydrogenase: QU670_06990.
  L-erythro-4-Hydroxyglutamate <=> L-1-Pyrroline-3-hydroxy-5-carboxylate. L-1-Pyrroline-3-hydroxy-5-carboxylate + NADP+ + 2 H2O <=> L-erythro-4-Hydroxyglutamate + NADPH + H+ (R04445, EC 1.2.1.88). Catalysed by RHH-type transcriptional regulator, proline utilization regulon repressor / proline dehydrogenase / delta 1-pyrroline-5-carboxylate dehydrogenase: QU670_06990.
  L-erythro-4-Hydroxyglutamate <=> L-4-Hydroxyglutamate semialdehyde. L-erythro-4-Hydroxyglutamate + NADH + H+ <=> L-4-Hydroxyglutamate semialdehyde + NAD+ + H2O (R05051, EC 1.2.1.88). Catalysed by RHH-type transcriptional regulator, proline utilization regulon repressor / proline dehydrogenase / delta 1-pyrroline-5-carboxylate dehydrogenase: QU670_06990.
  Pyridoxine <=> Pyridoxine phosphate. ATP + Pyridoxine <=> ADP + Pyridoxine phosphate (R01909, EC 2.7.1.35). Catalysed by pyridoxine kinase: QU670_14345.
  Ammonia <=> Carbamoyl phosphate. ATP + Ammonia + HCO3- <=> ADP + Carbamoyl phosphate + H2O (R00150, EC 2.7.2.2). Catalysed by carbamate kinase: arcC (QU670_00200), QU670_08695.
  Pyruvate <=> (S)-Lactate. (S)-Lactate + 2 Ferricytochrome c <=> Pyruvate + 2 Ferrocytochrome c + 2 H+ (R00196, EC 1.1.2.3). Catalysed by L-lactate dehydrogenase (cytochrome): QU670_02810.
  Acetyl phosphate <=> Acetate. Acetyl phosphate + H2O <=> Acetate + Orthophosphate (R00317, EC 3.6.1.7). Catalysed by acylphosphatase: QU670_04360.
  Pyruvate <=> Acetyl-CoA. Pyruvate + CoA + NAD+ <=> Acetyl-CoA + CO2 + NADH + H+ (R00209, EC 1.2.1.104). Catalysed by pyruvate dehydrogenase E1 component: aceE (QU670_09360); dihydrolipoyl dehydrogenase: lpdA; pyruvate dehydrogenase E2 component (dihydrolipoyllysine-residue acetyltransferase): sucB (QU670_09150).
  Pyruvate <=> Acetyl-CoA. Acetyl-CoA + Formate <=> CoA + Pyruvate (R00212, EC 2.3.1.54). Catalysed by formate C-acetyltransferase: QU670_09115.
  Pyruvate <=> (S)-Lactate. (S)-Lactate + NAD+ <=> Pyruvate + NADH + H+ (R00703, EC 1.1.1.27). Catalysed by L-lactate dehydrogenase: QU670_06635.
  Pyruvate <=> L-Cysteine. L-Cysteine + H2O <=> Hydrogen sulfide + Pyruvate + Ammonia (R00782, EC 4.4.1.13). Catalysed by cysteine-S-conjugate beta-lyase: QU670_13900, QU670_13975.
  L-Cystine <=> Thiocysteine. L-Cystine + H2O <=> Pyruvate + Ammonia + Thiocysteine (R02408, EC 4.4.1.13). Catalysed by cysteine-S-conjugate beta-lyase: QU670_13900, QU670_13975.
  L-Cysteate <=> 3-Sulfopyruvate. L-Cysteate + 2-Oxoglutarate <=> 3-Sulfopyruvate + L-Glutamate (R02433, EC 2.6.1.1). Catalysed by aspartate aminotransferase: QU670_03295.
  D-Alanine <=> D-Alanyl-D-alanine. ATP + 2 D-Alanine <=> ADP + Orthophosphate + D-Alanyl-D-alanine (R01150, EC 6.3.2.4). Catalysed by D-alanine-D-alanine ligase: QU670_00070, QU670_06700.
  3-Sulfinylpyruvate <=> 3-Sulfino-L-alanine. 3-Sulfino-L-alanine + 2-Oxoglutarate <=> 3-Sulfinylpyruvate + L-Glutamate (R02619, EC 2.6.1.1). Catalysed by aspartate aminotransferase: QU670_03295.
  L-Cysteine + [Enzyme]-cysteine <=> [Enzyme]-S-sulfanylcysteine. [Enzyme]-cysteine + L-Cysteine <=> [Enzyme]-S-sulfanylcysteine + L-Alanine (R07460, EC 2.8.1.7). Catalysed by cysteine desulfurase: QU670_10015.
  Mercaptopyruvate <=> L-Cysteine. L-Cysteine + 2-Oxoglutarate <=> Mercaptopyruvate + Glutamate (R00896, EC 2.6.1.1). Catalysed by aspartate aminotransferase: QU670_03295.
  Oxaloacetate <=> Phosphoenolpyruvate. Diphosphate + Oxaloacetate <=> Orthophosphate + Phosphoenolpyruvate + CO2 (R00346, EC 4.1.1.38). Catalysed by phosphoenolpyruvate carboxykinase (diphosphate): QU670_00265.
  Phosphoenolpyruvate <=> Pyruvate. Nucleoside triphosphate + Pyruvate <=> NDP + Phosphoenolpyruvate (R02320, EC 2.7.1.40). Catalysed by pyruvate kinase: pyk.
  2-Oxoglutarate <=> Succinyl-CoA. 2-Oxoglutarate + CoA + NAD+ <=> Succinyl-CoA + CO2 + NADH + H+ (R08549, EC 1.2.1.105). Catalysed by dihydrolipoyl dehydrogenase: lpdA; multifunctional 2-oxoglutarate metabolism enzyme: QU670_10505.
  D-Glutamate <=> D-Glutamine. D-Glutamine + H2O <=> D-Glutamate + Ammonia (R01579, EC 3.5.1.2). Catalysed by phosphoribosylformylglycinamidine synthase subunit PurQ / glutaminase: purQ.
  (S)-3-Hydroxyisobutyrate <=> (S)-Methylmalonate semialdehyde. (S)-3-Hydroxyisobutyrate + NAD+ <=> (S)-Methylmalonate semialdehyde + NADH + H+ (R05066, EC 1.1.1.31). Catalysed by 3-hydroxyisobutyrate dehydrogenase: QU670_02055.
  Mandelonitrile <=> Prunasin. Prunasin + H2O <=> Mandelonitrile + D-Glucose (R02558, EC 3.2.1.21). Catalysed by beta-glucosidase: QU670_04080.
  Prunasin <=> Amygdalin. Prunasin + D-Glucose <=> Amygdalin + H2O (R02985, EC 3.2.1.21). Catalysed by beta-glucosidase: QU670_04080.
  Quercetin <=> Isoquercitrin. Isoquercitrin + H2O <=> Quercetin + beta-D-Glucose (R13065, EC 3.2.1.21). Catalysed by beta-glucosidase: QU670_04080.
  Itaconate <=> Itaconyl-CoA. ATP + Itaconate + CoA <=> ADP + Orthophosphate + Itaconyl-CoA (R02404, EC 6.2.1.5). Catalysed by succinyl-CoA synthetase alpha subunit: sucD; succinyl-CoA synthetase beta subunit: sucC.
  D-Fructose 6-phosphate <=> D-Fructose 1,6-bisphosphate. Diphosphate + D-Fructose 6-phosphate <=> Orthophosphate + D-Fructose 1,6-bisphosphate (R00764, EC 2.7.1.90). Catalysed by diphosphate-dependent phosphofructokinase: QU670_07215; ATP-dependent phosphofructokinase / diphosphate-dependent phosphofructokinase: QU670_08545.
  GTP <=> Guanosine 3'-diphosphate 5'-triphosphate. ATP + GTP <=> AMP + Guanosine 3'-diphosphate 5'-triphosphate (R00429, EC 2.7.6.5). Catalysed by GTP diphosphokinase / guanosine-3',5'-bis(diphosphate) 3'-diphosphatase: QU670_08975.
  Guanosine 3'-diphosphate 5'-triphosphate <=> Guanosine 3',5'-bis(diphosphate). Guanosine 3'-diphosphate 5'-triphosphate + H2O <=> Guanosine 3',5'-bis(diphosphate) + Orthophosphate (R03409, EC 3.6.1.11, 3.6.1.40). Catalysed by exopolyphosphatase / guanosine-5'-triphosphate,3'-diphosphate pyrophosphatase: QU670_12310.
  Guanosine 3',5'-bis(diphosphate) <=> GDP. Guanosine 3',5'-bis(diphosphate) + H2O <=> GDP + Diphosphate (R00336, EC 3.1.7.2). Catalysed by GTP diphosphokinase / guanosine-3',5'-bis(diphosphate) 3'-diphosphatase: QU670_08975.
  GDP <=> GTP. GTP + Pyruvate <=> GDP + Phosphoenolpyruvate (R00430, EC 2.7.1.40). Catalysed by pyruvate kinase: pyk.
  GTP <=> 3',5'-Cyclic GMP. GTP <=> 3',5'-Cyclic GMP + Diphosphate (R00434, EC 4.6.1.1). Catalysed by adenylate cyclase: QU670_11270.
  Guanine <=> GMP. GMP + Diphosphate <=> Guanine + 5-Phospho-alpha-D-ribose 1-diphosphate (R01229, EC 2.4.2.8). Catalysed by hypoxanthine phosphoribosyltransferase: hpt (QU670_02640).
  Xanthine <=> Xanthosine 5'-phosphate. Xanthosine 5'-phosphate + Diphosphate <=> Xanthine + 5-Phospho-alpha-D-ribose 1-diphosphate (R02142, EC 2.4.2.8). Catalysed by hypoxanthine phosphoribosyltransferase: hpt.
  Xanthosine <=> Xanthine. Xanthosine + Orthophosphate <=> Xanthine + alpha-D-Ribose 1-phosphate (R02297, EC 2.4.2.1). Catalysed by purine-nucleoside phosphorylase: QU670_13720.
  dGTP <=> dGMP. dGTP + H2O <=> dGMP + Diphosphate (R01855, EC 3.6.1.-). Catalysed by XTP/dITP diphosphohydrolase: rdgB (QU670_06305).
  dGTP <=> Deoxyguanosine. dGTP + H2O <=> Deoxyguanosine + Triphosphate (R01856, EC 3.1.5.1). Catalysed by dGTPase: QU670_09560.
  Deoxyguanosine <=> Guanine. Deoxyguanosine + Orthophosphate <=> Guanine + 2-Deoxy-D-ribose 1-phosphate (R01969, EC 2.4.2.1). Catalysed by purine-nucleoside phosphorylase: QU670_13720.
  GTP <=> dGTP. GTP + Formate <=> dGTP + CO2 + H2O (R11633, EC 1.1.98.6). Catalysed by ribonucleoside-triphosphate reductase (formate): QU670_01020.
  Dihydrofolate <=> Folate. Dihydrofolate + NAD+ <=> Folate + NADH + H+ (R02235, EC 1.5.1.3). Catalysed by dihydrofolate reductase: QU670_09845.
  Folate <=> Tetrahydrofolate. Tetrahydrofolate + 2 NAD+ <=> Folate + 2 NADH + 2 H+ (R00937, EC 1.5.1.3). Catalysed by dihydrofolate reductase: QU670_09845.
  Tetrahydrofolate <=> 10-Formyltetrahydrofolate. 10-Formyltetrahydrofolate + H2O <=> Formate + Tetrahydrofolate (R00944, EC 3.5.1.10). Catalysed by formyltetrahydrofolate deformylase: purU (QU670_04300).
  Folinic acid <=> 5,10-Methenyltetrahydrofolate. ATP + Folinic acid + H+ <=> ADP + Orthophosphate + 5,10-Methenyltetrahydrofolate (R02301, EC 6.3.3.2). Catalysed by 5-formyltetrahydrofolate cyclo-ligase: QU670_12650.
  Tetrahydrofolate <=> 10-Formyltetrahydrofolate. L-Methionyl-tRNA + 10-Formyltetrahydrofolate <=> Tetrahydrofolate + N-Formylmethionyl-tRNA (R03940, EC 2.1.2.9). Catalysed by methionyl-tRNA formyltransferase: fmt (QU670_08680).
  Folate <=> Tetrahydrofolate. Tetrahydrofolate + 2 NADP+ <=> Folate + 2 NADPH + 2 H+ (R00940, EC 1.5.1.3). Catalysed by dihydrofolate reductase: QU670_09845.
  Dihydrofolate <=> Folate. Dihydrofolate + NADP+ <=> Folate + NADPH + H+ (R02236, EC 1.5.1.3). Catalysed by dihydrofolate reductase: QU670_09845.
  L-Methionine <=> Methanethiol. O-Acetyl-L-homoserine + Methanethiol <=> L-Methionine + Acetate (R00651, EC 2.5.1.49). Catalysed by O-acetylhomoserine (thiol)-lyase: QU670_02615.
  Adenylyl sulfate <=> P1,P4-Bis(5'-adenosyl)tetraphosphate. Adenylyl sulfate + ATP <=> Sulfate + P1,P4-Bis(5'-adenosyl)tetraphosphate (R01618, EC 2.7.7.53). Catalysed by ATP adenylyltransferase: QU670_09050.
  Adenosine <=> Adenine. Adenosine + Orthophosphate <=> Adenine + alpha-D-Ribose 1-phosphate (R01561, EC 2.4.2.1). Catalysed by purine-nucleoside phosphorylase: QU670_13720; purine-nucleoside/S-methyl-5'-thioadenosine phosphorylase / adenosine deaminase: pgeF.
  AMP <=> Adenine. AMP + Diphosphate <=> Adenine + 5-Phospho-alpha-D-ribose 1-diphosphate (R00190, EC 2.4.2.7). Catalysed by adenine phosphoribosyltransferase: QU670_08980.
  P1,P4-Bis(5'-adenosyl)tetraphosphate <=> ADP. ADP + ATP <=> Orthophosphate + P1,P4-Bis(5'-adenosyl)tetraphosphate (R00126, EC 2.7.7.53). Catalysed by ATP adenylyltransferase: QU670_09050.
  ATP <=> 3',5'-Cyclic AMP. ATP <=> 3',5'-Cyclic AMP + Diphosphate (R00089, EC 4.6.1.1). Catalysed by adenylate cyclase: QU670_11270.
  dATP <=> dADP. dATP + Pyruvate <=> dADP + Phosphoenolpyruvate (R01138, EC 2.7.1.40). Catalysed by pyruvate kinase: pyk.
  dADP <=> dAMP. ATP + dAMP <=> ADP + dADP (R01547, EC 2.7.4.3). Catalysed by adenylate kinase: QU670_03690.
  Deoxyadenosine <=> Deoxyinosine. Deoxyadenosine + H2O <=> Deoxyinosine + Ammonia (R02556, EC 3.5.4.4). Catalysed by adenosine deaminase: QU670_03280.
  Deoxyadenosine <=> Adenine. Deoxyadenosine + Orthophosphate <=> Adenine + 2-Deoxy-D-ribose 1-phosphate (R02557, EC 2.4.2.1). Catalysed by purine-nucleoside phosphorylase: QU670_13720.
  ATP <=> dATP. ATP + Formate <=> dATP + CO2 + H2O (R11634, EC 1.1.98.6). Catalysed by ribonucleoside-triphosphate reductase (formate): QU670_01020.
  Methanesulfonic acid <=> Sulfite. Methanesulfonic acid + Reduced FMN + Oxygen <=> FMN + Sulfite + H2O + Formaldehyde (R10206, EC 1.14.14.34, 1.14.14.5). Catalysed by FMN reductase: QU670_10415.
  1-(5'-Phosphoribosyl)-5-amino-4-imidazolecarboxamide <=> 5-Amino-4-imidazolecarboxyamide. 1-(5'-Phosphoribosyl)-5-amino-4-imidazolecarboxamide + Diphosphate <=> 5-Amino-4-imidazolecarboxyamide + 5-Phospho-alpha-D-ribose 1-diphosphate (R04378, EC 2.4.2.7). Catalysed by adenine phosphoribosyltransferase: QU670_08980.
  Inosine <=> Hypoxanthine. Inosine + H2O <=> Hypoxanthine + D-Ribose (R01770, EC 3.2.2.2). Catalysed by inosine/uridine nucleosidase: QU670_12970.
  Hypoxanthine <=> Deoxyinosine. Deoxyinosine + Orthophosphate <=> Hypoxanthine + 2-Deoxy-D-ribose 1-phosphate (R02748, EC 2.4.2.1). Catalysed by purine-nucleoside phosphorylase: QU670_13720.
  IMP <=> Hypoxanthine. IMP + Diphosphate <=> Hypoxanthine + 5-Phospho-alpha-D-ribose 1-diphosphate (R01132, EC 2.4.2.8). Catalysed by hypoxanthine phosphoribosyltransferase: hpt.
  IMP <=> GMP. IMP + Ammonia + NADP+ <=> GMP + NADPH + H+ (R01134, EC 1.7.1.7). Catalysed by GMP reductase: QU670_13920.
  Dimethylallyl diphosphate <=> tRNA containing 6-isopentenyladenosine. Dimethylallyl diphosphate + tRNA adenine <=> Diphosphate + tRNA containing 6-isopentenyladenosine (R01122, EC 2.5.1.75). Catalysed by tRNA dimethylallyltransferase: miaA (QU670_06585).
  2-Oxobutanoate <=> Propanoyl-CoA. 2-Oxobutanoate + CoA <=> Propanoyl-CoA + Formate (R06987, EC 2.3.1.54). Catalysed by formate C-acetyltransferase: QU670_09115.
  alpha-D-Glucose <=> D-Fructose (R00878, EC 5.3.1.5). Catalysed by xylose isomerase: xylA (QU670_03180).
  D-Fructose <=> D-Fructose 6-phosphate. ATP + D-Fructose <=> ADP + D-Fructose 6-phosphate (R00760, EC 2.7.1.4). Catalysed by fructokinase: QU670_12165.
  D-Fructose 1-phosphate <=> Glycerone phosphate. D-Fructose 1-phosphate <=> Glycerone phosphate + D-Glyceraldehyde (R02568, EC 4.1.2.13). Catalysed by fructose-bisphosphate aldolase, class I: QU670_00575; fructose-bisphosphate aldolase, class II: fbaA, QU670_12780.
  D-Fructose 1-phosphate <=> D-Fructose 1,6-bisphosphate. ATP + D-Fructose 1-phosphate <=> ADP + D-Fructose 1,6-bisphosphate (R13203, EC 2.7.1.56). Catalysed by 1-phosphofructokinase: QU670_02035.
  D-Mannose <=> D-Mannose 6-phosphate. Protein N(pi)-phospho-L-histidine + D-Mannose <=> Protein histidine + D-Mannose 6-phosphate (R02630, EC 2.7.1.191). Catalysed by mannose PTS system EIIA component: QU670_01365; mannose PTS system EIIAB component: QU670_01370; mannose PTS system EIIC component: QU670_01375; mannose PTS system EIID component: QU670_01380.
  D-Fructose <=> D-Fructose 1-phosphate. Protein N(pi)-phospho-L-histidine + D-Fructose <=> Protein histidine + D-Fructose 1-phosphate (R03232, EC 2.7.1.202). Catalysed by fructose PTS system EIIBC or EIIC component: QU670_02040.
  alpha-D-Glucose <=> beta-D-Glucose (R01602, EC 5.1.3.3). Catalysed by aldose 1-epimerase: QU670_03220.
  beta-D-Glucose <=> beta-D-Glucose 6-phosphate. ATP + beta-D-Glucose <=> ADP + beta-D-Glucose 6-phosphate (R01600, EC 2.7.1.2). Catalysed by glucokinase: QU670_06235.
  beta-D-Glucose <=> beta-D-Glucose 6-phosphate. Polyphosphate + beta-D-Glucose <=> Polyphosphate + beta-D-Glucose 6-phosphate (R02187, EC 2.7.1.63). Catalysed by polyphosphate glucokinase: QU670_03735, QU670_06860.
  alpha-D-Glucose <=> Dextrin. Dextrin + H2O <=> D-Glucose + Dextrin (R01791, EC 3.2.1.10). Catalysed by oligo-1,6-glucosidase: QU670_10290.
  alpha-D-Glucose 6-phosphate <=> alpha-D-Glucose. Protein N(pi)-phospho-L-histidine + D-Glucose <=> Protein histidine + alpha-D-Glucose 6-phosphate (R02738, EC 2.7.1.199). Catalysed by sugar PTS system EIIA component: QU670_04705.
  CTP <=> CMP. CTP + H2O <=> CMP + Diphosphate (R00515, EC 3.6.1.-). Catalysed by nucleoside triphosphate pyrophosphatase: QU670_11280.
  Uridine <=> Uracil. Uridine + H2O <=> Uracil + D-Ribose (R01080, EC 3.2.2.3). Catalysed by inosine/uridine nucleosidase: QU670_12970.
  dCTP <=> dUTP. dCTP + H2O <=> dUTP + Ammonia (R02325, EC 3.5.4.13). Catalysed by dCTP deaminase: dcd (QU670_01740).
  dUDP <=> dUMP. ATP + dUMP <=> ADP + dUDP (R02098, EC 2.7.4.9). Catalysed by dTMP kinase: tmk.
  dUTP <=> UTP. UTP + Formate <=> dUTP + CO2 + H2O (R11635, EC 1.1.98.6). Catalysed by ribonucleoside-triphosphate reductase (formate): QU670_01020.
  CTP <=> dCTP. CTP + Formate <=> dCTP + CO2 + H2O (R11636, EC 1.1.98.6). Catalysed by ribonucleoside-triphosphate reductase (formate): QU670_01020.
  D-Serine <=> Pyruvate. D-Serine <=> Pyruvate + Ammonia (R00221, EC 4.3.1.18). Catalysed by D-serine dehydratase: QU670_10230.
  L-Serine <=> Dehydroalanine. L-Serine <=> Dehydroalanine + H2O (R00590, EC 4.3.1.17). Catalysed by L-serine dehydratase: QU670_14310.
  L-Serine <=> 5,10-Methylenetetrahydromethanopterin. L-Serine + 5,6,7,8-Tetrahydromethanopterin <=> 5,10-Methylenetetrahydromethanopterin + Glycine + H2O (R09099, EC 2.1.2.1). Catalysed by glycine hydroxymethyltransferase: glyA.
  D-Glycerate <=> 2-Hydroxy-3-oxopropanoate. D-Glycerate + NAD+ <=> 2-Hydroxy-3-oxopropanoate + NADH + H+ (R01745, EC 1.1.1.60). Catalysed by 2-hydroxy-3-oxopropionate reductase: QU670_00240.
  D-Glycerate <=> 2-Hydroxy-3-oxopropanoate. D-Glycerate + NADP+ <=> 2-Hydroxy-3-oxopropanoate + NADPH + H+ (R01747, EC 1.1.1.60). Catalysed by 2-hydroxy-3-oxopropionate reductase: QU670_00240.
  Chitobiose <=> N-Acetyl-D-glucosamine. Chitobiose + H2O <=> 2 N-Acetyl-D-glucosamine (R00022, EC 3.2.1.52). Catalysed by beta-N-acetylhexosaminidase: QU670_02110.
  Uroporphyrinogen I <=> Coproporphyrinogen I. Uroporphyrinogen I <=> Coproporphyrinogen I + 4 CO2 (R04972, EC 4.1.1.37). Catalysed by uroporphyrinogen decarboxylase: QU670_13490.
  Hydroxyproline <=> L-1-Pyrroline-3-hydroxy-5-carboxylate. Hydroxyproline + NAD+ <=> L-1-Pyrroline-3-hydroxy-5-carboxylate + NADH + H+ (R03291, EC 1.5.1.2). Catalysed by pyrroline-5-carboxylate reductase: proC.
  Hydroxyproline <=> L-1-Pyrroline-3-hydroxy-5-carboxylate. Hydroxyproline + NADP+ <=> L-1-Pyrroline-3-hydroxy-5-carboxylate + NADPH + H+ (R03293, EC 1.5.1.2). Catalysed by pyrroline-5-carboxylate reductase: proC.
  alpha-D-Ribose 1-phosphate <=> D-Ribose 5-phosphate (R01057, EC 5.4.2.2). Catalysed by phosphoglucomutase: pgm.
  UMP <=> UTP. UTP + H2O <=> UMP + Diphosphate (R00662, EC 3.6.1.-). Catalysed by nucleoside triphosphate pyrophosphatase: QU670_11280.
  UMP <=> Uracil. UMP + Diphosphate <=> Uracil + 5-Phospho-alpha-D-ribose 1-diphosphate (R00966, EC 2.4.2.9). Catalysed by uracil phosphoribosyltransferase: upp (QU670_13840); pyrimidine operon attenuation protein / uracil phosphoribosyltransferase: pyrR (QU670_08775).
  Thiamin diphosphate <=> Thiamin monophosphate. Thiamin diphosphate + H2O <=> Thiamin monophosphate + Orthophosphate (R00615, EC 3.6.1.-). Catalysed by ribosome biogenesis GTPase / thiamine phosphate phosphatase: rsgA.
  Thiamin diphosphate <=> Thiamin triphosphate. Thiamin diphosphate + ADP <=> Thiamin triphosphate + AMP (R11319, EC 2.7.4.3). Catalysed by adenylate kinase: QU670_03690.
  Inositol 1-phosphate <=> myo-Inositol. Inositol 1-phosphate + H2O <=> myo-Inositol + Orthophosphate (R01185, EC 3.1.3.25). Catalysed by myo-inositol-1(or 4)-monophosphatase: QU670_14410.
  1-Phosphatidyl-D-myo-inositol <=> Phosphatidyl-myo-inositol monomannoside. GDP-D-mannose + 1-Phosphatidyl-D-myo-inositol <=> GDP + Phosphatidyl-myo-inositol monomannoside (R12038, EC 2.4.1.345). Catalysed by phosphatidyl-myo-inositol alpha-mannosyltransferase: QU670_09035.
  2-Polyprenyl-6-methoxy-1,4-benzoquinone <=> 2-Polyprenyl-3-methyl-6-methoxy-1,4-benzoquinone. 2-Polyprenyl-6-methoxy-1,4-benzoquinone + S-Adenosyl-L-methionine <=> 2-Polyprenyl-3-methyl-6-methoxy-1,4-benzoquinone + S-Adenosyl-L-homocysteine (R08774). Catalysed by demethylmenaquinone methyltransferase / 2-methoxy-6-polyprenyl-1,4-benzoquinol methylase: QU670_11495.
  Links Ubiquinol and Ubiquinone. 2 Ubiquinol + Oxygen + 4 H+ <=> 2 Ubiquinone + 2 H2O + 4 H+ (R11325, EC 7.1.1.7). Catalysed by cytochrome bd ubiquinol oxidase subunit I: QU670_06780; cytochrome bd ubiquinol oxidase subunit II: cydB (QU670_06775).
  L-Homocysteine <=> L-Methionine. S-Methyl-L-methionine + L-Homocysteine <=> 2 L-Methionine (R11063, EC 2.1.1.10). Catalysed by homocysteine S-methyltransferase: mmuM (QU670_06360).
  meso-2,6-Diaminoheptanedioate <=> UDP-N-acetylmuramoyl-L-alanyl-gamma-D-glutamyl-meso-2,6-diaminopimelate. ATP + UDP-N-acetylmuramoyl-L-alanyl-D-glutamate + meso-2,6-Diaminoheptanedioate <=> ADP + Orthophosphate + UDP-N-acetylmuramoyl-L-alanyl-gamma-D-glutamyl-meso-2,6-diaminopimelate (R02788, EC 6.3.2.13). Catalysed by UDP-N-acetylmuramoyl-L-alanyl-D-glutamate--2,6-diaminopimelate ligase: QU670_05625.
  UDP-N-acetylmuramoyl-L-alanyl-gamma-D-glutamyl-meso-2,6-diaminopimelate <=> UDP-N-acetylmuramoyl-L-alanyl-D-glutamyl-6-carboxy-L-lysyl-D-alanyl-D-alanine. ATP + UDP-N-acetylmuramoyl-L-alanyl-gamma-D-glutamyl-meso-2,6-diaminopimelate + D-Alanyl-D-alanine <=> ADP + Orthophosphate + UDP-N-acetylmuramoyl-L-alanyl-D-glutamyl-6-carboxy-L-lysyl-D-alanyl-D-alanine (R04617, EC 6.3.2.10). Catalysed by UDP-N-acetylmuramoyl-tripeptide--D-alanyl-D-alanine ligase: murF (QU670_05630).
  UDP-N-acetylmuramoyl-L-alanyl-D-glutamyl-6-carboxy-L-lysyl-D-alanyl-D-alanine <=> Undecaprenyl-diphospho-N-acetylmuramoyl-L-alanyl-D-glutamyl-meso-2,6-diaminopimeloyl-D-alanyl-D-alanine. UDP-N-acetylmuramoyl-L-alanyl-D-glutamyl-6-carboxy-L-lysyl-D-alanyl-D-alanine + di-trans,poly-cis-Undecaprenyl phosphate <=> UMP + Undecaprenyl-diphospho-N-acetylmuramoyl-L-alanyl-D-glutamyl-meso-2,6-diaminopimeloyl-D-alanyl-D-alanine (R05630, EC 2.7.8.13). Catalysed by phospho-N-acetylmuramoyl-pentapeptide-transferase: mraY (QU670_05635).
